One subsystem of EMBL GEMs Reyranella massiliensis 521, a genome-scale metabolic model of Reyranella massiliensis 521: 6 reactions and 7 genes.
The model file names no subsystems; reactions are grouped by the subsystem or pathway that their identifiers have in BiGG, VMH, KEGG or MetaCyc, so a group may be only a fragment of its pathway.

- ATP + CoA + Hexadecanoate (n-C16:0) => AMP + Palmitoyl-CoA (n-C16:0CoA) + Diphosphate in the cytosol. Fatty acid  CoA ligase  hexadecanoate (EC 6.2.1.3), encoded by WP_020694941.1 or WP_020695098.1 or WP_020696159.1 or WP_020698987.1 or WP_020699156.1 or WP_020699423.1 or WP_083856341.1.
- ATP + CoA + Hexadecenoate (n-C16:1) => AMP + Hexadecenoyl-CoA (n-C16:1CoA) + Diphosphate in the cytosol. Fatty acid  CoA ligase  hexadecenoate, encoded by WP_020695098.1 or WP_020696159.1 or WP_020699156.1 or WP_020699423.1 or WP_083856341.1.
- ATP + CoA + Octadecanoate (n-C18:0) => AMP + Diphosphate + Stearoyl-CoA (n-C18:0CoA) in the cytosol. Fatty acid  CoA ligase  octadecanoate (EC 6.2.1.3), encoded by WP_020699156.1 or WP_020699423.1.
- ATP + CoA + Octadecenoate (n-C18:1) => AMP + Octadecenoyl-CoA (n-C18:1CoA) + Diphosphate in the cytosol. Fatty acid  CoA ligase  octadecenoate, encoded by WP_020695098.1 or WP_020696159.1 or WP_020699156.1 or WP_020699423.1 or WP_083856341.1.
- ATP + CoA + Arachidic acid => AMP + Diphosphate + Arachidyl coenzyme A in the cytosol. Fatty-acid--CoA ligase, encoded by WP_020699156.1 or WP_020699423.1.
- ATP + CoA + Octanoate (n-C8:0) => AMP + Octanoyl-CoA (n-C8:0CoA) + Diphosphate in the cytosol. Fatty-acid--CoA ligase (octanoate) (EC 6.2.1.3), encoded by WP_020699156.1 or WP_020699423.1.

Subsystem: Fatty acid activation